Pantothenate and CoA biosynthesis in Enterococcus faecium
Subsystem of 1352.8996 (emmamglass/Bacterial_Pathogens_GENRE_Database), a genome-scale metabolic model of Enterococcus faecium. It holds 11 reactions and 10 genes.
The model file names no subsystems; reactions are grouped by the subsystem or pathway that their identifiers have in BiGG, VMH, KEGG or MetaCyc, so a group may be only a fragment of its pathway.
Identifiers like efc:EFAU004_01802 are KEGG genes, often of other species, which seem to stand in for this genome's matching genes.

1. Acetolactate Synthase, EC 2.2.1.6
   2 Pyruvate + H+ → ALCTT + CO2  (cytosol)
   Genes: efc:EFAU004_01802

2. CoA:apo-[acyl-carrier-protein] pantetheinephosphotransferase, EC 2.7.8.-, 2.7.8.7
   apo-ACP + CoA ⇌ Adenosine 3-5-bisphosphate + ACP  (cytosol)
   Genes: efc:EFAU004_00219

3. 3-CH3-2-OXOBUTANOATE-OH-CH3-XFER-RXN, EC 2.1.2.11
   H2O + 3-Methyl-2-oxobutanoate + 5-10-Methylenetetrahydrofolate ⇌ 2-Dehydropantoate + Tetrahydrofolate  (cytosol)
   Genes: efa:EF1860

4. (R)-Pantoate:NADP+ 2-oxidoreductase, EC 1.1.1.169
   Pantoate + NADP ⇌ NADPH + H+ + 2-Dehydropantoate  (cytosol)
   Genes: efc:EFAU004_00285 or efc:EFAU004_00628

5. ATP:pantothenate 4'-phosphotransferase, EC 2.7.1.33, 2.7.1.34
   Pantetheine + ATP ⇌ Phosphopantetheine + ADP + H+  (cytosol)
   Genes: efc:EFAU004_00074

6. Pantetheine-Phosphate Adenylyltransferase, EC 2.7.7.3
   ATP + Phosphopantetheine → PPi + Dephospho-CoA  (cytosol)
   Genes: efc:EFAU004_01079

7. Dephospho-Coa Kinase, EC 2.7.1.24
   ATP + Dephospho-CoA → ADP + CoA + H+  (cytosol)
   Genes: efau:EFAU085_01630

8. ATP:pantothenate 4'-phosphotransferase, EC 2.7.1.33
   PAN + ATP ⇌ 4-phosphopantothenate + ADP + H+  (cytosol)
   Genes: efc:EFAU004_00074

9. (R)-4'-Phosphopantothenate:L-Cysteine Ligase, EC 6.3.2.5
   4-phosphopantothenate + CTP + L-Cysteine → PPi + CMP + 2 H+ + (R)-4'-Phosphopantothenoyl-L-cysteine  (cytosol)
   Genes: efau:EFAU085_00617

10. N-[(R)-4'-Phosphopantothenoyl]-L-cysteine carboxy-lyase, EC 4.1.1.36
   (R)-4'-Phosphopantothenoyl-L-cysteine + H+ → Phosphopantetheine + CO2  (cytosol)
   Genes: efc:EFAU004_00668

11. ATP:pantothenate 4'-phosphotransferase, EC 2.7.1.33
   N-Pantothenoylcysteine + ATP ⇌ ADP + H+ + (R)-4'-Phosphopantothenoyl-L-cysteine  (cytosol)
   Genes: efc:EFAU004_00074